Polyketide sugar unit biosynthesis in Streptococcus mutans serotype c (strain ATCC 700610 / UA159)
Subsystem of Path2Models BMID000000141469, a genome-scale metabolic model of Streptococcus mutans serotype c (strain ATCC 700610 / UA159). It holds 4 reactions and 8 genes.
The model assigns no subsystems; reactions are grouped by the KEGG pathway of their KEGG reaction, so a group may be only a fragment of its pathway. Arrows are two-way because the pipeline did not curate directions.

- H(+) + dTDP-4-dehydro-6-deoxy-L-mannose(2-) + NADPH <=> NADP(+) + dTDP-6-deoxy-beta-L-mannose in the intracellular. dTDP-6-deoxy-L-talose:NADP+ 4-oxidoreductase (EC 1.1.1.133, 1.1.1.134), encoded by SMU_824 or MetaCyc_GC7Z_790_MONOMER.
- dTDP-4-dehydro-6-deoxy-L-mannose(2-) <=> dTDP-4-dehydro-6-deoxy-alpha-D-glucose in the intracellular. dTDP-4-dehydro-6-deoxy-D-glucose 3,5-epimerase (EC 5.1.3.13), encoded by SMU_1460 or MetaCyc_GC7Z_1373_MONOMER.
- H2O + dTDP-4-dehydro-6-deoxy-alpha-D-glucose <=> dTDP-alpha-D-glucose in the intracellular. dTDPglucose 4,6-hydro-lyase (EC 4.2.1.46), encoded by SMU_1457 or MetaCyc_GC7Z_1371_MONOMER.
- H(+) + diphosphate(3-) + dTDP-alpha-D-glucose <=> H(+) + dTTP(3-) + alpha-D-glucose 1-phosphate(2-) in the intracellular. dTTP:alpha-D-glucose-1-phosphate thymidylyltransferase (EC 2.7.7.24, 2.7.7.33), encoded by SMU_1461 or MetaCyc_GC7Z_1374_MONOMER.